Energy Metabolism in an organism or community that the file does not name
Subsystem of SRR9206149.asm1 (Gibbons-Lab/2021_microbiome_course_data), a genome-scale metabolic model of an organism or community that the file does not name. It holds 4 reactions and 3 genes.
The model file names no subsystems; reactions are grouped by the subsystem or pathway that their identifiers have in BiGG, VMH, KEGG or MetaCyc, so a group may be only a fragment of its pathway.

reaction | equation | compartment | EC | gene rule | PMID
Cytochrome-c oxidase (2 protons translocated) periplasm | 2 Ferrocytochrome C [cytosol] + 4 H+ [cytosol] + 0.5 O2 [cytosol] => 2 Ferricytochrome c [cytosol] + H2O [cytosol] + 2 H+ [periplasm] | several | 1.9.3.1 | - | -
Cytochrome b Cytochrome c electron transfer | Ferricytochrome c + Ferrocytochrome c C42H53FeN8O6S2 <=> Ferricytochrome b + Ferrocytochrome C | cytosol | - | k141_19_50 | -
Cytochrome b Menaquinone oxidoreductase | 2 Ferricytochrome b [cytosol] + Menaquinol 8 [cytosol] => 2 Ferrocytochrome c C42H53FeN8O6S2 [cytosol] + 2 H+ [periplasm] + Menaquinone 8 [cytosol] | several | - | - | -
Menaquinone:FAD oxidoreductase | Flavin adenine dinucleotide reduced + Menaquinone 8 => Flavin adenine dinucleotide oxidized + Menaquinol 8 | cytosol | - | k141_32_57 or (k141_32_57 and k141_32_58) | -

Genes: k141_19_50, k141_32_57, k141_32_58